target_model_Cluster14_nrps (kaist-sbml/gem): Glycerolipid metabolism
Organism: an organism or community that the file does not name
6 reactions and 7 genes.

reaction | equation | compartment | EC | gene rule | PMID
R04470: Digalactosyl-diacylglycerol galactohydrolase | H2O + 1,2-Dioctadecanoyl-3-(galactosyl-B-1-6-galactosyl-B-1)-glycerol <-> D-Galactose + 1,2-diacyl-3-beta-D-galactosyl-sn-glycerol | cytoplasm | - | XNR_RS13925 | -
R01752: D-Glyceraldehyde:NAD+ oxidoreductase | NAD+ + D-Glyceraldehyde + H2O <-> 2 H+ + (R)-Glycerate + NADH | cytoplasm | - | XNR_RS19840 | -
R02250: triacylglycerol acylhydrolase | H2O + a triacylglycerol <-> 1,2-diacyl-sn-glycerol + fatty acid + H+ | cytoplasm | - | XNR_RS19110 or XNR_RS25225 | -
R02687: 1,2-diacyl-sn-glycerol acylhydrolase | a monoacylglycerol + fatty acid <-> 1,2-diacyl-sn-glycerol + H2O | cytoplasm | - | XNR_RS19110 or XNR_RS25225 | -
R02239: 1,2-diacyl-sn-glycerol 3-phosphate phosphohydrolase | 1,2-diacyl-sn-glycerol + Phosphate <-> H2O + a 1,2-diacylglycerol-3-phosphate | cytoplasm | - | XNR_RS10235 or XNR_RS02100 | -
R02241: acyl-CoA:1-acyl-sn-glycerol-3-phosphate 2-O-acyltransferase | CoA + a 1,2-diacylglycerol-3-phosphate <-> 1-acyl-sn-glycerol 3-phosphate + acyl-CoA | cytoplasm | - | XNR_RS06485 | -

Genes: XNR_RS13925, XNR_RS06485, XNR_RS19110, XNR_RS25225, XNR_RS19840, XNR_RS10235, XNR_RS02100